A KEGG organism pathway
Organism: Salinicoccus halodurans (Prokaryotes > Bacteria > Bacilli > Salinicoccus)
Genes are placed on KEGG's reference pathway by orthology. The organism may not use every step.

[Reaction sequence 1]
1. D-Fructose 6-phosphate => D-Glucosamine 6-phosphate. L-Glutamine + D-Fructose 6-phosphate <=> L-Glutamate + D-Glucosamine 6-phosphate (R00768, EC 2.6.1.16). Catalysed by glutamine---fructose-6-phosphate transaminase (isomerizing): AAT16_01955.
2. D-Glucosamine 6-phosphate => alpha-D-Glucosamine 1-phosphate. alpha-D-Glucosamine 1-phosphate <=> D-Glucosamine 6-phosphate (R02060, EC 5.4.2.10). Catalysed by phosphoglucosamine mutase: AAT16_01950.
3. alpha-D-Glucosamine 1-phosphate => N-Acetyl-alpha-D-glucosamine 1-phosphate. Acetyl-CoA + alpha-D-Glucosamine 1-phosphate <=> CoA + N-Acetyl-alpha-D-glucosamine 1-phosphate (R05332, EC 2.3.1.157). Catalysed by bifunctional UDP-N-acetylglucosamine pyrophosphorylase / glucosamine-1-phosphate N-acetyltransferase: glmU (AAT16_13705).
4. N-Acetyl-alpha-D-glucosamine 1-phosphate => UDP-N-acetyl-alpha-D-glucosamine. UTP + N-Acetyl-alpha-D-glucosamine 1-phosphate <=> Diphosphate + UDP-N-acetyl-alpha-D-glucosamine (R00416, EC 2.7.7.23). Catalysed by bifunctional UDP-N-acetylglucosamine pyrophosphorylase / glucosamine-1-phosphate N-acetyltransferase: glmU.
5. UDP-N-acetyl-alpha-D-glucosamine => UDP-N-acetyl-3-(1-carboxyvinyl)-D-glucosamine. Phosphoenolpyruvate + UDP-N-acetyl-alpha-D-glucosamine <=> UDP-N-acetyl-3-(1-carboxyvinyl)-D-glucosamine + Orthophosphate (R00660, EC 2.5.1.7). Catalysed by UDP-N-acetylglucosamine 1-carboxyvinyltransferase: AAT16_11650, AAT16_11760.
6. UDP-N-acetyl-3-(1-carboxyvinyl)-D-glucosamine => UDP-N-acetylmuramate. UDP-N-acetylmuramate + NAD+ <=> UDP-N-acetyl-3-(1-carboxyvinyl)-D-glucosamine + NADH + H+ (R03191, EC 1.3.1.98). Catalysed by UDP-N-acetylmuramate dehydrogenase: murB (AAT16_02580). Alternatively: UDP-N-acetylmuramate + NADP+ <=> UDP-N-acetyl-3-(1-carboxyvinyl)-D-glucosamine + NADPH + H+ (R03192, EC 1.3.1.98). Catalysed by UDP-N-acetylmuramate dehydrogenase: murB.

[Reaction sequence 2]
1. UDP-N-acetyl-alpha-D-glucosamine => UDP-2-acetamido-2,6-dideoxy-beta-L-arabino-hexos-4-ulose. UDP-N-acetyl-alpha-D-glucosamine <=> UDP-2-acetamido-2,6-dideoxy-beta-L-arabino-hexos-4-ulose + H2O (R09697, EC 4.2.1.115). Catalysed by UDP-N-acetylglucosamine 4,6-dehydratase: AAT16_04050.
2. UDP-2-acetamido-2,6-dideoxy-beta-L-arabino-hexos-4-ulose <=> UDP-2-acetamido-2,6-dideoxy-beta-L-lyxo-4-hexulose (R12553, EC 1.1.1.367). Catalysed by UDP-2-acetamido-2,6-beta-L-arabino-hexul-4-ose reductase: AAT16_04055.
3. UDP-2-acetamido-2,6-dideoxy-beta-L-lyxo-4-hexulose => UDP-2-acetamido-2,6-dideoxy-beta-L-talose. UDP-2-acetamido-2,6-dideoxy-beta-L-lyxo-4-hexulose + NADPH + H+ <=> UDP-2-acetamido-2,6-dideoxy-beta-L-talose + NADP+ (R12552, EC 1.1.1.367). Catalysed by UDP-2-acetamido-2,6-beta-L-arabino-hexul-4-ose reductase: AAT16_04055.
4. UDP-2-acetamido-2,6-dideoxy-beta-L-talose <=> UDP-N-acetyl-beta-L-fucosamine (R10676, EC 5.1.3.28). Catalysed by UDP-N-acetyl-L-fucosamine synthase: AAT16_04060.

[Reaction sequence 3]
1. alpha-D-Glucose => alpha-D-Glucose 6-phosphate. ATP + alpha-D-Glucose <=> ADP + alpha-D-Glucose 6-phosphate (R01786, EC 2.7.1.2). Catalysed by glucokinase: AAT16_07035.
2. alpha-D-Glucose 6-phosphate => D-Glucose 1-phosphate. D-Glucose 1-phosphate <=> alpha-D-Glucose 6-phosphate (R00959, EC 5.4.2.2). Catalysed by phosphoglucomutase: AAT16_05530.
3. D-Glucose 1-phosphate => UDP-glucose. UTP + D-Glucose 1-phosphate <=> Diphosphate + UDP-glucose (R00289, EC 2.7.7.9). Catalysed by UTP--glucose-1-phosphate uridylyltransferase: AAT16_03560.

[Reaction sequence 4]
1. UDP-N-acetyl-alpha-D-glucosamine <=> UDP-N-acetyl-D-mannosamine (R00420, EC 5.1.3.14). Catalysed by UDP-N-acetylglucosamine 2-epimerase (non-hydrolysing): AAT16_11705.
2. UDP-N-acetyl-D-mannosamine => UDP-N-acetyl-D-mannosaminouronate. UDP-N-acetyl-D-mannosamine + 2 NAD+ + H2O <=> UDP-N-acetyl-D-mannosaminouronate + 2 NADH + 2 H+ (R03317, EC 1.1.1.336). Catalysed by UDP-N-acetyl-D-mannosaminuronic acid dehydrogenase: AAT16_03790.

[Reaction sequence 5 (genes listed for only part of it)]
1. UDP-N-acetyl-alpha-D-glucosamine => UDP-N-acetyl-2-amino-2-deoxy-D-glucuronate. UDP-N-acetyl-alpha-D-glucosamine + 2 NAD+ + H2O <=> UDP-N-acetyl-2-amino-2-deoxy-D-glucuronate + 2 NADH + 2 H+ (R00421, EC 1.1.1.136). Catalysed by UDP-N-acetyl-D-glucosamine/UDP-N-acetyl-D-galactosamine dehydrogenase: AAT16_04135.
2. UDP-N-acetyl-2-amino-2-deoxy-D-glucuronate <=> UDP-N-acetyl-D-galactosaminuronic acid. Reaction R08706. No gene is listed for this step.
3. From the substrate of step 1: UDP-N-acetyl-alpha-D-glucosamine <=> UDP-N-acetyl-D-galactosamine. Reaction R00418. No gene is listed for this step.
4. UDP-N-acetyl-D-galactosamine => UDP-N-acetyl-D-galactosaminuronic acid. UDP-N-acetyl-D-galactosamine + 2 NAD+ + H2O <=> UDP-N-acetyl-D-galactosaminuronic acid + 2 NADH + 2 H+ (R06894, EC 1.1.1.-). Catalysed by UDP-N-acetyl-D-glucosamine/UDP-N-acetyl-D-galactosamine dehydrogenase: AAT16_04135.

[Further reactions]
- UDP-N-acetyl-alpha-D-glucosamine => UDP-2-acetamido-4-dehydro-2,6-dideoxyglucose. UDP-N-acetyl-alpha-D-glucosamine <=> UDP-2-acetamido-4-dehydro-2,6-dideoxyglucose + H2O (R10266, EC 4.2.1.135). Catalysed by UDP-N-acetylglucosamine 4,6-dehydratase: AAT16_04040, AAT16_04115.
- D-glycero-beta-D-manno-Heptose 1,7-bisphosphate => D-glycero-beta-D-manno-Heptose 1-phosphate. D-glycero-beta-D-manno-Heptose 1,7-bisphosphate + H2O <=> D-glycero-beta-D-manno-Heptose 1-phosphate + Orthophosphate (R05647, EC 3.1.3.82). Catalysed by D-glycero-D-manno-heptose 1,7-bisphosphate phosphatase: AAT16_02125.
- D-Fructose 6-phosphate <=> D-Mannose 6-phosphate. D-Mannose 6-phosphate <=> D-Fructose 6-phosphate (R00772, EC 5.3.1.8). Catalysed by mannose-6-phosphate isomerase: AAT16_12870.
- D-glycero-alpha-D-manno-Heptose 1,7-bisphosphate => D-glycero-alpha-D-manno-Heptose 1-phosphate. D-glycero-alpha-D-manno-Heptose 1,7-bisphosphate + H2O <=> D-glycero-alpha-D-manno-Heptose 1-phosphate + Orthophosphate (R09771, EC 3.1.3.83). Catalysed by D-glycero-D-manno-heptose 1,7-bisphosphate phosphatase: AAT16_02125.
- UDP-glucuronate <=> UDP-D-galacturonate (R01385, EC 5.1.3.6). Catalysed by UDP-glucuronate 4-epimerase: AAT16_04130.
- D-Glucose 1-phosphate => ADP-glucose. ATP + D-Glucose 1-phosphate <=> Diphosphate + ADP-glucose (R00948, EC 2.7.7.27). Catalysed by glucose-1-phosphate adenylyltransferase: glgC (AAT16_05545), AAT16_05550.
- alpha-D-Glucose 6-phosphate <=> D-Fructose 6-phosphate (R13199, EC 5.3.1.9). Catalysed by glucose-6-phosphate isomerase: AAT16_03250.
- UDP-glucose => UDP-6-sulfoquinovose. UDP-glucose + Sulfite <=> UDP-6-sulfoquinovose + H2O (R05775, EC 3.13.1.1). Catalysed by UDP-sulfoquinovose synthase: AAT16_01820.
- D-Fructose => D-Fructose 6-phosphate. ATP + D-Fructose <=> ADP + D-Fructose 6-phosphate (R00760, EC 2.7.1.4). Catalysed by fructokinase: AAT16_09625.

This pathway is Biosynthesis of nucleotide sugars - Salinicoccus halodurans.
KEGG pathway shv01250
Class: Pathway map

[Modules complete in this genome]
- UDP-Glc biosynthesis, Glc => UDP-Glc (M00549)
- UDP-L-FucNAc biosynthesis, UDP-GlcNAc => UDP-L-FucNAc (M00923)
- UDP-GlcNAc biosynthesis, prokaryotes, Fru-6P => UDP-GlcNAc (M00909)
- UDP-MurNAc biosynthesis, Fru-6P => UDP-MurNAc (M00995)
- UDP-ManNAcA biosynthesis, UDP-GlcNAc => UDP-ManNAcA (M01014)
